One subsystem of Lactobacillus sp. UMNPBX17 (Tjmoutinho/Lactobacillus), a genome-scale metabolic model of Lactobacillus sp. UMNPBX17: 4 reactions and 4 genes.
The model file names no subsystems; reactions are grouped by the subsystem or pathway that their identifiers have in BiGG, VMH, KEGG or MetaCyc, so a group may be only a fragment of its pathway.

- ATP + Glycerol <-> ADP + H+ + Glycerol-3-phosphate in the cytosol. ATP:glycerol 3-phosphotransferase (EC 2.7.1.30), encoded by 2042030_._3_._peg_._1067.
- NAD + Glycerol <-> NADH + H+ + D-Glyceraldehyde in the cytosol. Glycerol:NAD+ oxidoreductase (EC 1.1.1.-, 1.1.1.1, 1.1.1.21), encoded by 2042030_._3_._peg_._1181.
- ATP + Glycerone <-> ADP + H+ + Glycerone-phosphate in the cytosol. ATP:glycerone phosphotransferase (EC 2.7.1.29), encoded by 2042030_._3_._peg_._2023.
- H2O + DGDG <-> Galactose + MGDG in the cytosol. Digalactosyl-diacylglycerol galactohydrolase (EC 3.2.1.22), encoded by 2042030_._3_._peg_._1714.

Subsystem: Glycerolipid metabolism